sucrose degradation V (sucrose alpha-glucosidase) in Hyphomicrobium nitrativorans
Subsystem of Hyphomicrobium-nitrativorans (paromita98/RECONSTRUCTION-OF-GENOME-SCALE-METABOLIC-MODEL), a genome-scale metabolic model of Hyphomicrobium nitrativorans. It holds 9 reactions and 2 genes.

reaction | equation | compartment | EC | gene rule | PMID
rxn00627_c0: ATP:D-fructose 1-phosphotransferase | ATP + D-Fructose -> H+ + ADP + D-fructose-1-phosphate | cytosol | 2.7.1.3 | - | -
rxn01870_c0: D-Fructose 1-phosphate D-glyceraldehyde-3-phosphate-lyase | D-fructose-1-phosphate <-> Glycerone-phosphate + D-Glyceraldehyde | cytosol | 4.1.2.13, 4.1.2.7 | NC_022997_1_1747391_1746390 | -
rxn00747_c0: D-glyceraldehyde-3-phosphate aldose-ketose-isomerase | Glyceraldehyde3-phosphate <-> Glycerone-phosphate | cytosol | 5.3.1.1 | NC_022997_1_1734647_1733922 | -
rxn00786_c0: D-fructose-1,6-bisphosphate D-glyceraldehyde-3-phosphate-lyase (glycerone-phosphate-forming) | D-fructose-1,6-bisphosphate <-> Glycerone-phosphate + Glyceraldehyde3-phosphate | cytosol | 4.1.2.13, 4.1.2.7 | NC_022997_1_1747391_1746390 | -
rxn01334_c0: Sedoheptulose 1,7-bisphosphate D-glyceraldehyde-3-phosphate-lyase | Sedoheptulose 1,7-bisphosphate <-> Glycerone-phosphate + D-Erythrose4-phosphate | cytosol | 4.1.2.13, 4.1.2.7 | NC_022997_1_1747391_1746390 | -
rxn15116_c0: beta-D-fructose-1,6-bisphosphate D-glyceraldehyde-3-phosphate-lyase (glycerone-phosphate-forming) | 1,6-di-O-phosphonato-beta-D-fructofuranose <-> Glycerone-phosphate + Glyceraldehyde3-phosphate | cytosol | 4.1.2.13, 4.1.2.7 | NC_022997_1_1747391_1746390 | -
rxn00780_c0: ATP:D-glyceraldehyde 3-phosphotransferase | ATP + D-Glyceraldehyde -> H+ + ADP + Glyceraldehyde3-phosphate | cytosol | 2.7.1.28 | - | -
rxn02703_c0: ATP:sedoheptulose 1-phosphotransferase | ATP + Volemulose -> ADP + Sedoheptulose 1-phosphate | cytosol | 2.7.1.3 | - | -
rxn15430_c0: ATP:sedoheptulose 1-phosphotransferase | ATP + beta-D-Sedoheptulose -> ADP + Sedoheptulose 1-phosphate | cytosol | 2.7.1.3 | - | -